Nucleotide metabolism - Hydrogenobaculum sp. SN
KEGG pathway hys01232
Organism: Hydrogenobaculum sp. SN (Prokaryotes > Bacteria > Aquificota > Hydrogenobaculum)
The steps and any description are KEGG's general ones. This genome's genes are matched to them by orthology.
Class: Pathway map

## Deoxyribonucleotide biosynthesis, ADP/GDP/CDP/UDP => dATP/dGTP/dCTP/dUTP (module M00053, complete in this genome)
Step 1: ADP => dADP. dADP + Thioredoxin disulfide + H2O <=> Thioredoxin + ADP (R02017, EC 1.17.4.1). Catalysed by ribonucleoside-diphosphate reductase alpha chain: HydSN_1328; ribonucleoside-diphosphate reductase beta chain: HydSN_1245.
Step 2: dADP <=> dATP. ATP + dADP <=> ADP + dATP (R01137, EC 2.7.4.6). Catalysed by nucleoside-diphosphate kinase: HydSN_0988.
Step 3: New starting compound: GDP => dGDP. dGDP + Thioredoxin disulfide + H2O <=> GDP + Thioredoxin (R02019, EC 1.17.4.1). Catalysed by ribonucleoside-diphosphate reductase alpha chain: HydSN_1328; ribonucleoside-diphosphate reductase beta chain: HydSN_1245.
Step 4: dGDP <=> dGTP. ATP + dGDP <=> ADP + dGTP (R01857, EC 2.7.4.6). Catalysed by nucleoside-diphosphate kinase: HydSN_0988.
Step 5: New starting compound: CDP => dCDP. dCDP + Thioredoxin disulfide + H2O <=> Thioredoxin + CDP (R02024, EC 1.17.4.1). Catalysed by ribonucleoside-diphosphate reductase alpha chain: HydSN_1328; ribonucleoside-diphosphate reductase beta chain: HydSN_1245.
Step 6: dCDP <=> dCTP. ATP + dCDP <=> ADP + dCTP (R02326, EC 2.7.4.6). Catalysed by nucleoside-diphosphate kinase: HydSN_0988.
Step 7: New starting compound: UDP <=> dUDP. dUDP + Thioredoxin disulfide + H2O <=> Thioredoxin + UDP (R02018, EC 1.17.4.1). Catalysed by ribonucleoside-diphosphate reductase alpha chain: HydSN_1328; ribonucleoside-diphosphate reductase beta chain: HydSN_1245.
Step 8: dUDP <=> dUTP. ATP + dUDP <=> ADP + dUTP (R02331, EC 2.7.4.6). Catalysed by nucleoside-diphosphate kinase: HydSN_0988.

## Pyrimidine deoxyribonucleotide biosynthesis, UDP => dTTP (module M00938, complete in this genome)
Step 1: UDP <=> dUDP. Reaction R02018 (HydSN_1328, HydSN_1245), as in step 7 of module M00053.
Step 2: dUDP <=> dUTP. Reaction R02331 (HydSN_0988), as in step 8 of module M00053.
Step 3: dUTP => dUMP. dUTP + H2O <=> dUMP + Diphosphate (R02100, EC 3.6.1.23). Catalysed by dUTP diphosphatase: HydSN_0154.
Step 4: dUMP => dTMP. 5,10-Methylenetetrahydrofolate + dUMP + NADPH + H+ <=> Tetrahydrofolate + dTMP + NADP+ (R06613, EC 2.1.1.148). Catalysed by thymidylate synthase (FAD): HydSN_0507.
Step 5: dTMP => dTDP. ATP + dTMP <=> ADP + dTDP (R02094, EC 2.7.4.9). Catalysed by dTMP kinase: HydSN_0139.
Step 6: dTDP <=> dTTP. ATP + dTDP <=> ADP + dTTP (R02093, EC 2.7.4.6). Catalysed by nucleoside-diphosphate kinase: HydSN_0988.

## Guanine ribonucleotide biosynthesis, IMP => GDP,GTP (module M00050, complete in this genome)
Step 1: IMP => Xanthosine 5'-phosphate. IMP + NAD+ + H2O <=> Xanthosine 5'-phosphate + NADH + H+ (R01130, EC 1.1.1.205). Catalysed by IMP dehydrogenase: HydSN_0203.
Step 2: Xanthosine 5'-phosphate => GMP. ATP + Xanthosine 5'-phosphate + Ammonia <=> AMP + Diphosphate + GMP (R01230, EC 6.3.5.2). Catalysed by GMP synthase (glutamine-hydrolysing): HydSN_0649. Alternatively: ATP + Xanthosine 5'-phosphate + L-Glutamine + H2O <=> AMP + Diphosphate + GMP + L-Glutamate (R01231, EC 6.3.5.2). Catalysed by GMP synthase (glutamine-hydrolysing): HydSN_0649.
Step 3: GMP <=> GDP. ATP + GMP <=> ADP + GDP (R00332, EC 2.7.4.8). Catalysed by guanylate kinase: HydSN_0777.
Step 4: GDP <=> GTP. ATP + GDP <=> ADP + GTP (R00330, EC 2.7.4.6). Catalysed by nucleoside-diphosphate kinase: HydSN_0988.

## Pyrimidine ribonucleotide biosynthesis, UMP => UDP/UTP,CDP/CTP (module M00052, complete in this genome)
Step 1: UMP <=> UDP. ATP + UMP <=> ADP + UDP (R00158, EC 2.7.4.22). Catalysed by uridylate kinase: HydSN_1293.
Step 2: UDP <=> UTP. ATP + UDP <=> ADP + UTP (R00156, EC 2.7.4.6). Catalysed by nucleoside-diphosphate kinase: HydSN_0988.
Step 3: UTP => CTP. ATP + UTP + Ammonia <=> ADP + Orthophosphate + CTP (R00571, EC 6.3.4.2). Catalysed by CTP synthase: HydSN_1558. Alternatively: ATP + UTP + L-Glutamine + H2O <=> ADP + Orthophosphate + CTP + L-Glutamate (R00573, EC 6.3.4.2). Catalysed by CTP synthase: HydSN_1558.
Step 4: CTP <=> CDP. ATP + CDP <=> ADP + CTP (R00570, EC 2.7.4.6). Catalysed by nucleoside-diphosphate kinase: HydSN_0988.

## Adenine ribonucleotide biosynthesis, IMP => ADP,ATP (module M00049, complete in this genome)
Step 1: IMP => N6-(1,2-Dicarboxyethyl)-AMP. GTP + IMP + L-Aspartate <=> GDP + Orthophosphate + N6-(1,2-Dicarboxyethyl)-AMP (R01135, EC 6.3.4.4). Catalysed by adenylosuccinate synthase: HydSN_1120.
Step 2: N6-(1,2-Dicarboxyethyl)-AMP => AMP. N6-(1,2-Dicarboxyethyl)-AMP <=> Fumarate + AMP (R01083, EC 4.3.2.2). Catalysed by adenylosuccinate lyase: HydSN_1467.
Step 3: AMP <=> ADP. ATP + AMP <=> 2 ADP (R00127, EC 2.7.4.3). Catalysed by adenylate kinase: HydSN_0296.
Step 4: ADP <=> ATP. ATP + NDP <=> ADP + Nucleoside triphosphate (R00331, EC 2.7.4.6). Catalysed by nucleoside-diphosphate kinase: HydSN_0988.

## Further reactions
Adenosine => Inosine. Adenosine + H2O <=> Inosine + Ammonia (R01560, EC 3.5.4.4). Catalysed by purine-nucleoside/S-methyl-5'-thioadenosine phosphorylase / adenosine deaminase: HydSN_0334.
Inosine <=> Hypoxanthine. Inosine + Orthophosphate <=> Hypoxanthine + alpha-D-Ribose 1-phosphate (R01863, EC 2.4.2.1). Catalysed by purine-nucleoside/S-methyl-5'-thioadenosine phosphorylase / adenosine deaminase: HydSN_0334.
Guanosine <=> Guanine. Guanosine + Orthophosphate <=> Guanine + alpha-D-Ribose 1-phosphate (R02147, EC 2.4.2.1). Catalysed by purine-nucleoside/S-methyl-5'-thioadenosine phosphorylase / adenosine deaminase: HydSN_0334.
Hypoxanthine => IMP. IMP + Diphosphate <=> Hypoxanthine + 5-Phospho-alpha-D-ribose 1-diphosphate (R01132, EC 2.4.2.8). Catalysed by hypoxanthine phosphoribosyltransferase: HydSN_0256.
dGTP => Deoxyguanosine. dGTP + H2O <=> Deoxyguanosine + Triphosphate (R01856, EC 3.1.5.1). Catalysed by dGTPase: HydSN_0882.
Guanine => GMP. GMP + Diphosphate <=> Guanine + 5-Phospho-alpha-D-ribose 1-diphosphate (R01229, EC 2.4.2.8). Catalysed by hypoxanthine phosphoribosyltransferase: HydSN_0256.
dGMP <=> dGDP. ATP + dGMP <=> ADP + dGDP (R02090, EC 2.7.4.8). Catalysed by guanylate kinase: HydSN_0777.
CMP <=> CDP. ATP + CMP <=> ADP + CDP (R00512, EC 2.7.4.25). Catalysed by CMP/dCMP kinase: HydSN_1520.
dUMP => dUDP. ATP + dUMP <=> ADP + dUDP (R02098, EC 2.7.4.9). Catalysed by dTMP kinase: HydSN_0139.
dCMP <=> dCDP. ATP + dCMP <=> ADP + dCDP (R01665, EC 2.7.4.25). Catalysed by CMP/dCMP kinase: HydSN_1520.
dCTP => dUTP. dCTP + H2O <=> dUTP + Ammonia (R02325, EC 3.5.4.13). Catalysed by dCTP deaminase: HydSN_0560.
Adenosine <=> Adenine. Adenosine + Orthophosphate <=> Adenine + alpha-D-Ribose 1-phosphate (R01561, EC 2.4.2.1). Catalysed by purine-nucleoside/S-methyl-5'-thioadenosine phosphorylase / adenosine deaminase: HydSN_0334.
Xanthine => Xanthosine 5'-phosphate. Xanthosine 5'-phosphate + Diphosphate <=> Xanthine + 5-Phospho-alpha-D-ribose 1-diphosphate (R02142, EC 2.4.2.8). Catalysed by hypoxanthine phosphoribosyltransferase: HydSN_0256.
XTP => Xanthosine 5'-phosphate. XTP + H2O <=> Xanthosine 5'-phosphate + Diphosphate (R02720, EC 3.6.1.66). Catalysed by XTP/dITP diphosphohydrolase: HydSN_0862.
dIDP <=> dITP. ATP + dIDP <=> ADP + dITP (R03530, EC 2.7.4.6). Catalysed by nucleoside-diphosphate kinase: HydSN_0988.
dITP => 2'-Deoxyinosine 5'-phosphate. dITP + H2O <=> 2'-Deoxyinosine 5'-phosphate + Diphosphate (R03531, EC 3.6.1.66). Catalysed by XTP/dITP diphosphohydrolase: HydSN_0862.
IDP <=> ITP. ATP + IDP <=> ADP + ITP (R00722, EC 2.7.4.6). Catalysed by nucleoside-diphosphate kinase: HydSN_0988.
dAMP <=> dADP. ATP + dAMP <=> ADP + dADP (R01547, EC 2.7.4.3). Catalysed by adenylate kinase: HydSN_0296.

## Modules complete in this genome
Adenine ribonucleotide biosynthesis, IMP => ADP,ATP (M00049)
Guanine ribonucleotide biosynthesis, IMP => GDP,GTP (M00050)
Pyrimidine ribonucleotide biosynthesis, UMP => UDP/UTP,CDP/CTP (M00052)
Deoxyribonucleotide biosynthesis, ADP/GDP/CDP/UDP => dATP/dGTP/dCTP/dUTP (M00053)
Pyrimidine deoxyribonucleotide biosynthesis, UDP => dTTP (M00938)
